Folate biosynthesis in Parabacteroides johnsonii DSM 18315
Subsystem of . (ModelSEED/MicrobiomeNotebooks), a genome-scale metabolic model of Parabacteroides johnsonii DSM 18315. It holds 19 reactions and 20 genes.
The model file names no subsystems; reactions are grouped by the subsystem or pathway that their identifiers have in BiGG, VMH, KEGG or MetaCyc, so a group may be only a fragment of its pathway.

- NADH + H+ + Dihydrobiopterin ⇌ NAD + Tetrahydrobiopterin in the cytosol. 5,6,7,8-tetrahydrobiopterin:NAD+ oxidoreductase (EC 1.5.1.34, 1.6.99.7), encoded by HENFFC_05020.
- NADPH + H+ + Dihydrobiopterin ⇌ NADP + Tetrahydrobiopterin in the cytosol. 5,6,7,8-tetrahydrobiopterin:NADP+ oxidoreductase (EC 1.5.1.34), encoded by HENFFC_05020.
- L-Glutamine + Chorismate ⇌ L-Glutamate + ADC in the cytosol. chorismate:L-glutamine aminotransferase (EC 2.6.1.85), encoded by HENFFC_08085 and HENFFC_03200.
- ATP + L-Glutamate + Dihydropteroate → ADP + Phosphate + H+ + Dihydrofolate in the cytosol. 7,8-dihydropteroate:L-glutamate ligase (ADP-forming) (EC 6.3.2.12, 6.3.2.17), encoded by HENFFC_07215 and HENFFC_07215.
- ATP + L-Glutamate + Tetrahydrofolate → ADP + Phosphate + H+ + THF-L-glutamate in the cytosol. Tetrahydrofolate:L-glutamate gamma-ligase (ADP-forming) (EC 6.3.2.17), encoded by HENFFC_07215.
- ADC → Pyruvate + H+ + ABEE in the cytosol. 4-amino-4-deoxychorismate pyruvate-lyase (EC 4.1.3.38), encoded by HENFFC_02675.
- ABEE + 2-Amino-4-hydroxy-6-hydroxymethyl-7-8-dihydropteridinediphosphate → PPi + H+ + Dihydropteroate in the cytosol. 2-amino-4-hydroxy-6-hydroxymethyl-7,8-dihydropteridine-diphosphate:4-aminobenzoate 2-amino-4-hydroxydihydropteridine-6-methenyltransferase (EC 2.5.1.15), encoded by HENFFC_14635 or HENFFC_03105 or HENFFC_13505.
- ABEE + 6-hydroxymethyl dihydropterin ⇌ H2O + Dihydropteroate in the cytosol. 2-amino-4-hydroxy-6-hydroxymethyl-7,8-dihydropteridine:4-aminobenzoate 2-amino-4-hydroxydihydropteridine-6-methenyltransferase (EC 2.5.1.15), encoded by HENFFC_14635 or HENFFC_03105 or HENFFC_13505.
- H2O + GTP → Formamidopyrimidine nucleoside triphosphate in the cytosol. GTP 8,9-hydrolase (EC 3.5.4.16), encoded by HENFFC_17630.
- H2O + Formamidopyrimidine nucleoside triphosphate ⇌ Formate + H+ + 2,5-Diaminopyrimidine nucleoside triphosphate in the cytosol. formamidopyrimidine nucleoside triphosphate amidohydrolase (EC 3.5.4.16), encoded by HENFFC_17630.
- 2,5-Diaminopyrimidine nucleoside triphosphate ⇌ 2,5-Diamino-6-(5'-triphosphoryl-3',4'-trihydroxy-2'-oxopentyl)- amino-4-oxopyrimidine in the cytosol. 2,5-Diaminopyrimidine nucleoside triphosphate mutase (EC 3.5.4.16), encoded by HENFFC_17630.
- 2,5-Diamino-6-(5'-triphosphoryl-3',4'-trihydroxy-2'-oxopentyl)- amino-4-oxopyrimidine → H2O + 7,8-Dihydroneopterin 3'-triphosphate in the cytosol. 2-Amino-4-hydroxy-6-(erythro-1,2,3-trihydroxypropyl) dihydropteridine triphosphate hydrolase (EC 3.5.4.16), encoded by HENFFC_17630 or HENFFC_03330.
- 3 H2O + 7,8-Dihydroneopterin 3'-triphosphate → 3 Phosphate + 3 H+ + Dihydroneopterin in the cytosol. 2-Amino-4-hydroxy-6-(erythro-1,2,3-trihydroxypropyl) dihydropteridine triphosphate phosphohydrolase (alkaline optimum) (EC 3.1.3.1), encoded by HENFFC_02335 or HENFFC_05245 or HENFFC_15355 or HENFFC_19145 or HENFFC_15350.
- Dihydroneopterin ⇌ Glycolaldehyde + 6-hydroxymethyl dihydropterin in the cytosol. 2-amino-4-hydroxy-6-(D-erythro-1,2,3-trihydroxypropyl)-7,8-dihydropteridine glycolaldehyde-lyase (EC 4.1.2.25), encoded by HENFFC_00030.
- ATP + 6-hydroxymethyl dihydropterin → AMP + H+ + 2-Amino-4-hydroxy-6-hydroxymethyl-7-8-dihydropteridinediphosphate in the cytosol. ATP:2-amino-4-hydroxy-6-hydroxymethyl-7,8-dihydropteridine 6'-pyrophosphotransferase (EC 2.7.6.3), encoded by HENFFC_03105 or HENFFC_13505.
- H2O + 7,8-Dihydroneopterin 3'-triphosphate ⇌ H+ + Acetaldehyde + Triphosphate + 2-amino-4-oxo-3,4,5,6,7,8-hexahydropteridine-6-carboxylate in the cytosol. 7,8-dihydroneopterin 3'-triphosphate acetaldehyde-lyase (6-carboxy-5,6,7,8-tetrahydropterin and triphosphate-forming) (EC 4.1.2.50), encoded by HENFFC_03895.
- H+ + 2-amino-4-oxo-3,4,5,6,7,8-hexahydropteridine-6-carboxylate → NH3 + 2-amino-4-oxo-4,7-dihydro-3H-pyrrolo[2,3-d]pyrimidine-5-carboxylate in the cytosol. 6-carboxy-5,6,7,8-tetrahydropterin ammonia-lyase (EC 4.3.99.3), encoded by HENFFC_03890.
- ATP + NH3 + 2-amino-4-oxo-4,7-dihydro-3H-pyrrolo[2,3-d]pyrimidine-5-carboxylate → H2O + ADP + Phosphate + H+ + 7-Cyano-7-deazaguanine in the cytosol. 7-carboxy-7-carbaguanine:ammonia ligase (ADP-forming) (EC 6.3.4.20), encoded by HENFFC_01895.
- 2 NADP + Base Q ⇌ 2 NADPH + 3 H+ + 7-Cyano-7-deazaguanine in the cytosol. 7-aminomethyl-7-carbaguanine:NADP+ oxidoreductase (EC 1.7.1.13), encoded by HENFFC_01890.